Path2Models BMID000000140768: Lipoic acid metabolism
Organism: Streptomyces griseus subsp. griseus (strain JCM 4626 / NBRC 13350)
6 reactions and 3 genes.
The model assigns no subsystems; reactions are grouped by the KEGG pathway of their KEGG reaction, so a group may be only a fragment of its pathway. Arrows are two-way because the pipeline did not curate directions.

1. R07771 (MNXR60509_i), EC 2.7.7.63
   AMP + a [lipoyl-carrier protein] N6-lipoyl-L-lysine <-> lipoyl-AMP(1-) + apoprotein  (intracellular)
   Genes: SGR_1220

2. ATP:lipoate adenylyltransferase (MNXR8719_i), EC 2.7.7.63
   H(+) + lipoate + ATP <-> diphosphate(3-) + lipoyl-AMP(1-)  (intracellular)
   Genes: SGR_1220

3. lipoyl-[acp]:protein N6-lipoyltransferase (MNXR60508_i), EC 2.3.1.181
   holo-[acyl-carrier protein] + a [lipoyl-carrier protein] N6-lipoyl-L-lysine <-> Lipoyl-[acp] + apoprotein  (intracellular)
   Genes: SGR_5320

4. octanoyl-[acp]:sulfur sulfurtransferase (MNXR60507_i), EC 2.8.1.8
   2 5'-deoxyadenosine + 2 L-methionine zwitterion + Lipoyl-[acp] <-> 2 S-adenosyl-L-methionine + 2 a sulfur acceptor + octanoyl-[acyl-carrier protein]  (intracellular)
   Genes: SGR_5319

5. protein N6-(octanoyl)lysine:sulfur sulfurtransferase (MNXR60506_i), EC 2.8.1.8
   2 5'-deoxyadenosine + 2 L-methionine zwitterion + a [lipoyl-carrier protein] N6-lipoyl-L-lysine <-> 2 S-adenosyl-L-methionine + Protein N6-(octanoyl)lysine + 2 a sulfur acceptor  (intracellular)
   Genes: SGR_5319

6. octanoyl-[acp]:protein N6-octanoyltransferase (MNXR48828_i), EC 2.3.1.181
   apoprotein + octanoyl-[acyl-carrier protein] <-> Protein N6-(octanoyl)lysine + holo-[acyl-carrier protein]  (intracellular)
   Genes: SGR_5320

Genes: SGR_5319, SGR_5320, SGR_1220